One subsystem of ModelinRefCondition_oaa_c (bgoli/cbmpy-dev), a genome-scale metabolic model of an organism or community that the file does not name: 5 reactions.
The model file names no subsystems; reactions are grouped by the subsystem or pathway that their identifiers have in BiGG, VMH, KEGG or MetaCyc, so a group may be only a fragment of its pathway.

- (R)-3-Hydroxytetradecanoyl-[acyl-carrier protein] + UDP-N-acetyl-D-glucosamine <-> acyl carrier protein + UDP-3-O-(3-hydroxytetradecanoyl)-N-acetylglucosamine in the cytosol. UDP-N-acetylglucosamine acyltransferase (EC 2.3.1.129), no gene assigned.
- H2O + UDP-3-O-(3-hydroxytetradecanoyl)-N-acetylglucosamine -> Acetate + UDP-3-O-(3-hydroxytetradecanoyl)-D-glucosamine in the cytosol. UDP-3-O-acetylglucosamine deacetylase (EC 3.5.1.108), no gene assigned.
- (R)-3-Hydroxytetradecanoyl-[acyl-carrier protein] + UDP-3-O-(3-hydroxytetradecanoyl)-D-glucosamine -> H+ + acyl carrier protein + UDP-2,3-bis(3-hydroxytetradecanoyl)glucosamine in the cytosol. UDP-3-O-(3-hydroxymyristoyl)glucosamine acyltransferase (EC 2.3.1.191), no gene assigned.
- H2O + UDP-2,3-bis(3-hydroxytetradecanoyl)glucosamine -> 2 H+ + 2,3-Bis(3-hydroxytetradecanoyl)-beta-D-glucosaminyl 1-phosphate + UMP in the cytosol. UDP-sugar hydrolase (EC 3.6.1.54), no gene assigned.
- 2,3-Bis(3-hydroxytetradecanoyl)-beta-D-glucosaminyl 1-phosphate + UDP-2,3-bis(3-hydroxytetradecanoyl)glucosamine -> H+ + UDP + Lipid A Disaccharide in the cytosol. Lipid A disaccaride synthase (EC 2.4.1.182), no gene assigned.

Subsystem: Lipopolysaccharide Biosynthesis / Recycling